One subsystem of Path2Models BMID000000140380, a genome-scale metabolic model of Prochlorococcus marinus (strain MIT 9211): 14 reactions and 15 genes.
The model assigns no subsystems; reactions are grouped by the KEGG pathway of their KEGG reaction, so a group may be only a fragment of its pathway. Arrows are two-way because the pipeline did not curate directions.

1. isocitrate hydro-lyase (cis-aconitate-forming), EC 4.2.1.3
   H2O + cis-aconitate(3-) <-> isocitrate(3-)  (intracellular)
   Genes: P9211_18341

2. citrate hydro-lyase (cis-aconitate-forming), EC 4.2.1.3, 4.2.1.4
   H2O + cis-aconitate(3-) <-> citrate  (intracellular)
   Genes: P9211_18341

3. acetyl-CoA:oxaloacetate C-acetyltransferase (thioester-hydrolysing), EC 2.3.3.1, 2.3.3.3, 4.1.3.7
   H2O + acetyl-CoA(4-) + oxaloacetate <-> H(+) + CoA + citrate  (intracellular)
   Genes: P9211_01781

4. L-Glutamate:ammonia ligase (ADP-forming), EC 6.3.1.2
   H(+) + L-glutamine zwitterion + ADP + phosphate <-> NH4(+) + ATP + L-glutamate  (intracellular)
   Genes: P9211_10271

5. Glycine:2-oxoglutarate aminotransferase, EC 2.6.1.4, 2.6.1.44
   2-oxoglutarate + glycine <-> glyoxylate + L-glutamate  (intracellular)
   Genes: P9211_10251

6. L-glutamate:ferredoxin oxidoreductase (transaminating), EC 1.4.7.1
   2 H(+) + 2 reduced ferredoxin + 2-oxoglutarate + L-glutamine zwitterion <-> 2 oxidized ferredoxin + 2 L-glutamate  (intracellular)
   Genes: P9211_16351

7. L-Serine:glyoxylate aminotransferase, EC 2.6.1.45
   L-serine + glyoxylate <-> glycine + 3-hydroxypyruvate  (intracellular)
   Genes: P9211_10251 or P9211_02841

8. 5,10-Methylenetetrahydrofolate:glycine hydroxymethyltransferase, EC 2.1.2.1
   (6R)-5,10-methylenetetrahydrofolate + H2O + glycine <-> L-serine + (6S)-5,6,7,8-tetrahydrofolate  (intracellular)
   Genes: P9211_02841 or P9211_18191

9. 10-Formyltetrahydrofolate amidohydrolase, EC 3.5.1.10
   H2O + 10-formyltetrahydrofolate(2-) <-> H(+) + formate + (6S)-5,6,7,8-tetrahydrofolate  (intracellular)
   Genes: P9211_18381

10. N-Formyl-L-aspartate amidohydrolase, EC 3.5.1.15, 3.5.1.8
   H2O + N-formyl-L-aspartate(2-) <-> formate + L-aspartate(1-)  (intracellular)
   Genes: P9211_02441

11. glycine synthase, EC 1.4.4.2, 1.8.1.4, 2.1.2.10
   glycine + (6S)-5,6,7,8-tetrahydrofolate + NAD(+) <-> NADH(2-) + CO(2) + NH4(+) + (6R)-5,10-methylenetetrahydrofolate  (intracellular)
   Genes: P9211_17961 or P9211_18191

12. ATP:(R)-glycerate 3-phosphotransferase, EC 2.7.1.31
   H(+) + 3-phospho-D-glycerate + ADP <-> D-glycerate + ATP  (intracellular)
   Genes: P9211_06771

13. D-Ribulose 1,5-bisphosphate oxygenase, EC 4.1.1.-, 4.1.1.39
   2 H(+) + 3-phospho-D-glycerate + 2-phosphonatoglycolate(3-) <-> D-ribulose 1,5-bisphosphate(4-) + dioxygen  (intracellular)
   Genes: P9211_05521 or P9211_05531

14. 2-Phosphoglycolate phosphohydrolase, EC 3.1.3.18
   H2O + 2-phosphonatoglycolate(3-) <-> glycolate + phosphate  (intracellular)
   Genes: P9211_03461 or P9211_13001

Genes: P9211_18341, P9211_01781, P9211_10271, P9211_06771, P9211_10251, P9211_02841, P9211_18191, P9211_02441, P9211_18381, P9211_05521, P9211_05531, P9211_03461, P9211_13001, P9211_17961, P9211_16351

Subsystem: Glyoxylate and dicarboxylate metabolism